SRR9274781.asm1 (Gibbons-Lab/2021_microbiome_course_data): Sulfur metabolism
Organism: an organism or community that the file does not name
3 reactions and 3 genes.
The model file names no subsystems; reactions are grouped by the subsystem or pathway that their identifiers have in BiGG, VMH, KEGG or MetaCyc, so a group may be only a fragment of its pathway.

1. Aminoacetaldehyde oxidation (ALDD31)
   Aminoacetaldehyde + H2O + NAD+ <=> Glycine + 2 H+ + NADH  (cytosol)
   Genes: k141_3257_117

2. Adenosine 5'-phosphosulfate reductase; (APSR), EC 1.8.4.10
   Adenosine 5'-phosphosulfate + Reduced thioredoxin => AMP + 2 H+ + Sulfite + Oxidized thioredoxin  (cytosol)
   Genes: k141_1214_3 or k141_1855_29

3. Metanesulfonate reductase  NADPH2 (MSULR), EC 1.8.2.2
   Methanethiol + 3 H2O + 3 NADP+ <=> 4 H+ + Methanesulfonate + 3 NADPH  (cytosol)

Genes: k141_3257_117, k141_1214_3, k141_1855_29